One subsystem of ClAceto2 (MartinsMednis/ModeRator), a genome-scale metabolic model of Clostridium acetobutylicum ATCC 824: 14 reactions and 9 genes.

- Diphosphate + 0.37 H+ + 1-(5-Phospho-D-ribosyl)-ATP ⇌ ATP + 5-Phospho-alpha-D-ribose 1-diphosphate in the cytoplasm. 1-(5-phospho-D-ribosyl)-ATP:diphosphate (EC 2.4.2.17), encoded by CAC0936.
- H2O + 4-Imidazolone-5-propanoate → 0.2 H+ + N-Formimino-L-glutamate in the cytoplasm. 4-imidazolone-5-propanoate amidohydrolase (EC 3.5.2.7), encoded by Unassigned.
- 0.8 H+ + 4-Imidazolone-5-propanoate ⇌ H2O + Urocanate in the cytoplasm. 4,5-Dihydro-4-oxo-5-imidazolepropanoate hydro-lyase (EC 4.2.1.49), encoded by Unassigned.
- H2O + 1.31 H+ + L-Histidinol phosphate ⇌ Orthophosphate + L-Histidinol in the cytoplasm. L-Histidinol-phosphate phosphohydrolase (EC 3.1.3.15), encoded by CAC2727.
- NAD+ + L-Histidinol ⇌ NADH + 1.29 H+ + L-Histidinal in the cytoplasm. L-Histidinol:NAD+ oxidoreductase (EC 1.1.1.23), encoded by CAC0937.
- H2O + 2 NAD+ + L-Histidinal ⇌ 2 NADH + 3.86 H+ + L-Histidine in the cytoplasm. L-histidinal:NAD+ oxidoreductase (EC 1.1.1.23), encoded by CAC0937.
- 0.98 H+ + L-Histidine → NH3 + Urocanate in the cytoplasm. L-histidine ammonia-lyase (urocanate-forming) (EC 4.3.1.3), encoded by Unassigned.
- 2-Oxoglutarate + L-Histidinol phosphate ⇌ L-Glutamate + 0.22 H+ + 3-(Imidazol-4-yl)-2-oxopropyl phosphate in the cytoplasm. 5-Amino-2-oxopentanoate:2-oxoglutarate aminotransferase (EC 2.6.1.9), encoded by CAC1369|CAC3031.
- L-Glutamate + Formamide → H2O + N-Formimino-L-glutamate in the cytoplasm. 5-Formiminotetrahydrofolate:L-glutamate N-formiminotransferase (EC 2.1.2.5), encoded by Unassigned.
- L-Glutamate + 0.9 H+ + D-erythro-1-(Imidazol-4-yl)glycerol 3-phosphate + 1-(5'-Phosphoribosyl)-5-amino-4-imidazolecarboxamide ⇌ L-Glutamine + N-(5'-Phospho-D-1'-ribulosylformimino)-5-amino-1-(5''-phospho-D- in the cytoplasm. NaN, encoded by Unassigned.
- 0.17 H+ + 5-(5-Phospho-D-ribosylaminoformimino)-1-(5-phosphoribosyl)- ⇌ N-(5'-Phospho-D-1'-ribulosylformimino)-5-amino-1-(5''-phospho-D- in the cytoplasm. N-(5'-Phospho-D-ribosylformimino)-5-amino-1- (EC 5.3.1.16), encoded by CAC0940.
- D-erythro-1-(Imidazol-4-yl)glycerol 3-phosphate ⇌ H2O + 0.19 H+ + 3-(Imidazol-4-yl)-2-oxopropyl phosphate in the cytoplasm. D-erythro-1-(Imidazol-4-yl)glycerol 3-phosphate hydro-lyase (EC 4.2.1.19), encoded by CAC0938.
- H2O + 1-(5-Phospho-D-ribosyl)-ATP ⇌ Diphosphate + 1.26 H+ + Phosphoribosyl-AMP in the cytoplasm. Phosphoribosyl-ATP pyrophosphohydrolase (EC 3.6.1.31), encoded by CAC0943.
- H2O + Phosphoribosyl-AMP ⇌ 0.09 H+ + 5-(5-Phospho-D-ribosylaminoformimino)-1-(5-phosphoribosyl)- in the cytoplasm. 1-(5-phospho-D-ribosyl)-AMP 1,6-hydrolase (EC 3.5.4.19), encoded by CAC0942.

Subsystem: Histidine metabolism